One subsystem of AGORA2 Escherichia coli DEC3C, a genome-scale metabolic model of Escherichia coli DEC3C, version 2.01: 5 reactions and 6 genes.

1. 6-phospho-3-hexuloisomerase, EC 5.3.1.27
   D-arabino-6-Phospho-hex-3-ulose <=> D-Fructose 6-phosphate  (cytosol)
   Genes: WP_001149589.1 or BC35_RS04000

2. alpha,beta-Dihydroxyethyl-TPP:formaldehyde glycolaldehydetransferase
   alpha,beta-Dihydroxyethyl-ThDP + formaldehyde <=> glycerone + H+ + Thiamine diphosphate  (cytosol)
   Genes: WP_000006821.1

3. D-Xylulose-5-phosphate:formaldehyde glycolaldehydetransferase
   formaldehyde + D-xylulose 5-phosphate(2-) <=> glycerone + Glyceraldehyde 3-phosphate  (cytosol)
   Genes: WP_000006821.1

4. formaldehyde dehydrogenase, EC 1.1.1, 1.1.1.284
   hydroxymethylglutathione + NAD+ <=> S-formylglutathionate(1-) + H+ + NADH  (cytosol)
   Genes: BC35_RS22365 or WP_000842102.1

5. S-(hydroxymethyl)glutathione:NADP+ oxidoreductase, EC 1.1.1.284
   S-(hydroxymethyl)glutathione(1-) + NADP+ <=> S-formylglutathionate(1-) + H+ + NADPH  (cytosol)
   Genes: WP_000646142.1 or (BC35_RS22365 or WP_000842102.1)

Genes: WP_001149589.1, BC35_RS04000, WP_000006821.1, BC35_RS22365, WP_000842102.1, WP_000646142.1

Subsystem: Methane metabolism